Organism: Saccharomyces cerevisiae
Category: Metabolite Pathway / Metabolic

Steps
1. Hydrogen Ion + Glycerone phosphate + NADPH => NADP + Glycerol 3-phosphate
2. (2E)-Hexadecenoyl-CoA + Glycerol 3-phosphate => Coenzyme A + 1-palmitoylglycerol 3-phosphate; catalysed by Glycerol-3-phosphate O-acyltransferase (GPT2, SCT1)
3. Palmityl-CoA + 1-palmitoylglycerol 3-phosphate => Coenzyme A + PA(16:1(11Z)/16:1(11Z)); catalysed by oleoyl-CoA: lysophosphatidate acyltransferase (LOA1, ALE1, TGL4, SLC1, TGL5)
4. Transport: PA(16:1(11Z)/16:1(11Z)) [Mitochondrial Outer Membrane] => PA(16:1(11Z)/16:1(11Z)) [Inner Membrane]; transporter: Ups1/Mdm35p heterodimer (UPS1, MDM35)
5. Transport: PA(16:1(11Z)/16:1(11Z)) [Endoplasmic Reticulum] => PA(16:1(11Z)/16:1(11Z)) [Mitochondrial Outer Membrane]; transporter: ERMES COMPLEX (MMM1, MDM12, MDM10, MDM34)
6. Cytidine triphosphate + Hydrogen Ion + PA(16:1(11Z)/16:1(11Z)) => CDP-DG(16:1(11Z)/16:1(11Z)) + Pyrophosphate; catalysed by Phosphatidate cytidylyltransferase (CDS1, TAM41); EC 2.7.7.41
7. CDP-DG(16:1(11Z)/16:1(11Z)) + Glycerol 3-phosphate => Cytidine monophosphate + Hydrogen Ion + PGP(16:1(11Z)/16:1(11Z)); catalysed by CDP-diacylglycerol--glycerol-3-phosphate 3-phosphatidyltransferase (PGS1); EC 2.7.8.5
8. Water + PGP(16:1(11Z)/16:1(11Z)) => PG(16:1(11Z)/16:1(11Z)) + Phosphate; catalysed by Phosphatidylglycerophosphatase GEP4, mitochondrial (GEP4); EC 3.1.3.27
9. CDP-DG(16:1(11Z)/24:0) + PG(16:1(11Z)/16:1(11Z)) => Cytidine monophosphate + CL(16:1(11Z)/16:1(11Z)/16:1(11Z)/24:0) + Hydrogen Ion; catalysed by Cardiolipin synthase (CMP-forming) (CRD1); EC 2.7.8.41
10. CL(16:1(11Z)/16:1(11Z)/16:1(11Z)/24:0) => CL(16:1(11Z)/16:1(11Z)/16:1(11Z)/24:0) (the change is not specified)
11. CL(16:1(11Z)/16:1(11Z)/16:1(11Z)/24:0) => 1-MLCL(0:0/16:0/16:0/16:0); catalysed by lipase Cldp1 (CENPK1137D_3078)
12. 1-MLCL(0:0/16:0/16:0/16:0) => 2-MLCL(16:0/16:0/16:0/0:0)
13. 2-MLCL(16:0/16:0/16:0/0:0) => 2-MLCL(16:0/16:0/16:0/0:0) (the change is not specified)
14. 2-MLCL(16:0/16:0/16:0/0:0) => CL(16:1(11Z)/16:1(11Z)/16:1(11Z)/24:0); catalysed by transacylase Taz1p (CENPK1137D_1833)

Proteins
Glycerol-3-phosphate O-acyltransferase 2 (GPT2, P36148); Glycerol-3-phosphate O-acyltransferase 1 (SCT1, P32784); acyl-CoA:lyso-phospholipid acyltransferase (ALE1, Q08548); Probable 1-acyl-sn-glycerol-3-phosphate acyltransferase (SLC1, P33333); Lipase 4 (TGL4, P36165); Lysophosphatidic acid:oleoyl-CoA acyltransferase 1 (LOA1, Q06508); Lipase 5 (TGL5, Q12043); CDP-diacylglycerol--glycerol-3-phosphate 3-phosphatidyltransferase (PGS1, P25578); Phosphatidate cytidylyltransferase, mitochondrial (TAM41, P53230); Phosphatidylglycerophosphatase GEP4, mitochondrial (GEP4, P38812); Protein UPS1, mitochondrial (UPS1, Q05776); Mitochondrial distribution and morphology protein 34 (MDM34, P53083); Phosphatidate cytidylyltransferase (CDS1, P38221); Mitochondrial distribution and morphology protein 35 (MDM35, O60200); Maintenance of mitochondrial morphology protein 1 (MMM1, P41800); Mitochondrial distribution and morphology protein 10 (MDM10, P18409); Mitochondrial distribution and morphology protein 12 (MDM12, Q92328); Cardiolipin synthase (CMP-forming) (CRD1, Q07560); lipase Cldp1 (CENPK1137D_3078, N1P9W4); transacylase Taz1p (CENPK1137D_1833, N1NWI7)

Metabolites
(2E)-Hexadecenoyl-CoA; 1-MLCL(0:0/16:0/16:0/16:0); 1-palmitoylglycerol 3-phosphate; 2-MLCL(16:0/16:0/16:0/0:0); CDP-DG(16:1(11Z)/16:1(11Z)); CDP-DG(16:1(11Z)/24:0); CL(16:1(11Z)/16:1(11Z)/16:1(11Z)/24:0); Coenzyme A; Cytidine monophosphate; Cytidine triphosphate; Glycerol 3-phosphate; Glycerone phosphate; Hydrogen Ion; NADP; NADPH; PA(16:1(11Z)/16:1(11Z)); PG(16:1(11Z)/16:1(11Z)); PGP(16:1(11Z)/16:1(11Z)); Palmityl-CoA; Phosphate; Pyrophosphate; Water

Description
The biosynthesis of cardiolipin (CL) begins in the endoplasmic reticulum. Glycerone phosphate interacts with an NADPH resulting in the release of NADP and glycerol 3-phosphate. Glycerol 3-phosphate reacts with glycerol-3-phosphate O-acyltransferase resulting in the release of 1-acyl-sn-glycerol 3-phosphate (lysophosphatidic acid or LysoPA). The resulting compound reacts with an acyl-CoA via lysophosphatidate acyltransferase, resulting in the release of a phosphatidic acid (PA or 1,2-diacyl-sn-glycerol 3-phosphate). Phosphatidic acid is transported to the mitochondrial outer membrane. Once in, it gets transported into the mitochondrial inner membrane. The phosphatidic acid reacts with cytidine triphosphate through a phosphatidate cytidyltransferase resulting in the release of a CDP-diacylglycerol (CDP-DG). The resulting compound reacts with a glycerol 3-phosphate through a CDP-diacylglycerol-glycerol-3-phosphate 3-phosphatidyltransferase resulting in the release of cytidine monophosphate and phosphatidylglycerophosphate (PGP). PGP reacts with phosphatidylglycerophosphatase GEP4 resulting in the release of phosphatidylglycerol (PG). PG reacts with a CDP-DG through a cardiolipin synthase resulting in the release of CL and cytidine monophosphate. Cardiolipin remodelling begins with the removal of an acyl chain to form 1-monolysocardiolipin (1-MLCL) via the lipase Cld1p. This is followed by the enzyme Taz1p transferring an acyl chain from a phospholipid (e.g. phosphatidylcholine) to reform cardiolipin.

References
PMID 24184646, PMID 8196651, PMID 7961476, PMID 15210723, PMID 7476212, PMID 8789261, PMID 9169874, PMID 11544256, PMID 8196765, PMID 24374639, PMID 7608137, PMID 1332308, PMID 8972579

Pathway: Cardiolipin Biosynthesis CL(16:1(11Z)/16:1(11Z)/16:1(11Z)/24:0) (SMP0011783, PW012641)